methylerythritol phosphate pathway I in an organism or community that the file does not name
Subsystem of filtered-Reactions.tbl (DriesClose/Validation-PaRMMoSaHN), a genome-scale metabolic model of an organism or community that the file does not name. It holds 3 reactions and 4 genes.

- Isopentenyldiphosphate ⇌ DMAPP in the cytosol. Isopentenyl-diphosphate delta3-delta2-isomerase (EC 5.3.3.2), encoded by KDHFCO_02235.
- H+ + Pyruvate + Glyceraldehyde3-phosphate → CO2 + 1-deoxy-D-xylulose5-phosphate in the cytosol. 1-Deoxy-D-xylulose-5-phosphate pyruvate-lyase (carboxylating) (EC 2.2.1.7, 4.1.3.37), encoded by KDHFCO_03955 or KDHFCO_05335 or KDHFCO_05340.
- Isopentenyl phosphate ⇌ DMAP in the cytosol. Isopentenyl phosphate isomerase (EC 5.3.3.2), encoded by KDHFCO_02235.